Cardiolipin Biosynthesis CL(i-15:0/i-17:0/25:0/25:0) (PW550121)

Organism: Mus musculus
Category: Metabolic
Propagated by homology from PW477981

Summary:
Cardiolipin (CL) is an important component of the inner mitochondrial membrane where it constitutes about 20% of the total lipid composition. It is essential for the optimal function of numerous enzymes that are involved in mitochondrial energy metabolism (Wikipedia). Cardiolipin biosynthesis occurs mainly in the mitochondria, but there also exists an alternative synthesis route for CDP-diacylglycerol that takes place in the endoplasmic reticulum. This second route may supplement this pathway. All membrane-localized enzymes are coloured dark green in the image. First, dihydroxyacetone phosphate (or glycerone phosphate) from glycolysis is used by the cytosolic enzyme glycerol-3-phosphate dehydrogenase [NAD(+)] to synthesize sn-glycerol 3-phosphate. Second, the mitochondrial outer membrane enzyme glycerol-3-phosphate acyltransferase esterifies an acyl-group to the sn-1 position of sn-glycerol 3-phosphate to form 1-acyl-sn-glycerol 3-phosphate (lysophosphatidic acid or LPA). Third, the enzyme 1-acyl-sn-glycerol-3-phosphate acyltransferase converts LPA into phosphatidic acid (PA or 1,2-diacyl-sn-glycerol 3-phosphate) by esterifying an acyl-group to the sn-2 position of the glycerol backbone. PA is then transferred to the inner mitochondrial membrane to continue cardiolipin synthesis. Fourth, magnesium-dependent phosphatidate cytidylyltransferase catalyzes the conversion of PA into CDP-diacylglycerol. Fifth, CDP-diacylglycerol--glycerol-3-phosphate 3-phosphatidyltransferase synthesizes phosphatidylglycerophosphate (PGP). Sixth, phosphatidylglycerophosphatase and protein-tyrosine phosphatase dephosphorylates PGP to form phosphatidylglycerol (PG). Last, cardiolipin synthase catalyzes the synthesis of cardiolipin by transferring a phosphatidyl group from a second CDP-diacylglycerol to PG. It requires a divalent metal cation cofactor.

Reactions among these elements:
1. Dihydroxyacetone phosphate + NADH => Glycerol 3-phosphate + NAD; catalyst: Glycerol-3-phosphate dehydrogenase [NAD(+)], cytoplasmic (Gpd1)
2. Isopentadecanoyl-CoA + Glycerol 3-phosphate => Coenzyme A + LysoPA(i-15:0/0:0); catalyst: Glycerol-3-phosphate acyltransferase

Proteins:
Glycerol-3-phosphate dehydrogenase [NAD(+)], cytoplasmic (Gpd1, P13707); Glycerol-3-phosphate dehydrogenase [NAD(+)], cytoplasmic (Gpd1, Q5DTS5); 1-Acyl-sn-glycerol-3-phosphate acyltransferase epsilon (Agpat5, Q9D1E8); 1-acyl-sn-glycerol-3-phosphate acyltransferase epsilon (Agpat5, Q8CGN6); Phosphatidate cytidylyltransferase 2 (Cds2, Q99L43); Phosphatidate cytidylyltransferase 2 (Cds2, Q6NSU1); CDP-diacylglycerol--glycerol-3-phosphate 3-phosphatidyltransferase, mitochondrial (Pgs1, Q8BHF7); CDP-diacylglycerol--glycerol-3-phosphate 3-phosphatidyltransferase, mitochondrial (Pgs1, Q8R4R7); Phosphatidylglycerophosphatase and protein-tyrosine phosphatase 1 (Ptpmt1, Q66GT5); Phosphatidylglycerophosphatase and protein-tyrosine phosphatase 1 (Ptpmt1, Q9D622); Glycerol-3-phosphate acyltransferase; Cardiolipin synthase

Genes in the diagram:
Gpam, Crls1

Metabolites:
CDP-DG(25:0/25:0); CDP-DG(i-15:0/i-17:0); Coenzyme A; Cytidine monophosphate; Cytidine triphosphate; Dihydroxyacetone phosphate; Glycerol 3-phosphate; Hydrogen Ion; Isoheptadecanoyl-CoA; Isopentadecanoyl-CoA; LysoPA(i-15:0/0:0); NAD; NADH; PA(i-15:0/i-17:0); PG(16:0/16:0); Phosphate; Pyrophosphate; Water